One subsystem of outputB (diCenzo-GC/Tn-Core), a genome-scale metabolic model of an organism or community that the file does not name: 10 reactions and 13 genes.
The model file names no subsystems; reactions are grouped by the subsystem or pathway that their identifiers have in BiGG, VMH, KEGG or MetaCyc, so a group may be only a fragment of its pathway.

1. L-Aspartic acid:oxygen oxidoreductase (deaminating), EC 1.4.3.16, 1.4.3.2
   H2O + O2 + L-Aspartate -> H2O2 + Oxaloacetate + NH3  (cytosol)
   Genes: smc02599

2. L-Aspartate:2-oxoglutarate aminotransferase, EC 2.6.1.1
   L-Aspartate + 2-Oxoglutarate <-> Oxaloacetate + L-Glutamate  (cytosol)
   Genes: smc01578 or smc00294

3. L-Glutamate:ammonia ligase (ADP-forming), EC 6.3.1.2
   ATP + L-Glutamate + NH3 -> H+ + ADP + Phosphate + L-Glutamine  (cytosol)
   Genes: smc00948 or smb20745

4. L-Glutamine:D-fructose-6-phosphate aminotransferase (hexose, EC 2.6.1.16
   D-fructose-6-phosphate + L-Glutamine <-> L-Glutamate + D-Glucosamine phosphate  (cytosol)
   Genes: sma0878

5. L-Glutamate:NADP+ oxidoreductase (transaminating), EC 1.4.1.13
   NADP + 2 L-Glutamate <-> H+ + NADPH + L-Glutamine + 2-Oxoglutarate  (cytosol)
   Genes: (smc04026) and smc04028

6. L-aspartate:L-glutamine amido-ligase (AMP-forming), EC 6.3.5.4
   ATP + H2O + L-Aspartate + L-Glutamine -> PPi + L-Glutamate + AMP + L-Asparagine  (cytosol)
   Genes: smb20652

7. L-Citrulline:L-aspartate ligase (AMP-forming), EC 6.3.4.5
   ATP + L-Aspartate + Citrulline <-> L-Argininosuccinate + PPi + AMP  (cytosol)
   Genes: smc03826

8. N-(L-Argininosuccinate) arginie-lyase, EC 4.3.2.1
   L-Argininosuccinate <-> Fumarate + L-Arginine  (cytosol)
   Genes: smc00725

9. L-Alanine:glyoxylate aminotransferase, EC 2.6.1.44
   L-Alanine + Glyoxalate <-> Glycine + Pyruvate  (cytosol)
   Genes: sma1495 and sma1495

10. L-Alanine:NAD+ oxidoreductase (deaminating), EC 1.4.1.1
   H2O + NAD + L-Alanine <-> H+ + NADH + Pyruvate + NH3  (cytosol)
   Genes: smc01169

Subsystem: Alanine, aspartate and glutamate metabolism